One subsystem of Generated by homology with MetaCyc database (JunGeng/Microbiota-D3), a genome-scale metabolic model of Veillonella sp. oral taxon 158 str. F0412: 10 reactions and 10 genes.

1. glyceraldehyde-3-phosphate dehydrogenase;NAD-dependent glyceraldehyde-3-phosphate dehydrogenase;NAD+-dependent glyceraldehyde-3-phosphate dehydrogenase;glyceraldehyde 3-phosphate dehydrogenase, EC 1.2.1.12
   D-glyceraldehyde 3-phosphate + NAD+ + phosphate ⇌ 3-phospho-D-glyceroyl-phosphate + NADH + H+  (system)
   Genes: WP_009351659.1

2. phosphoglycerate kinase;3-phosphoglycerate kinase, EC 2.7.2.3
   ATP + 3-phospho-D-glycerate ⇌ ADP + 3-phospho-D-glyceroyl-phosphate  (system)
   Genes: WP_043005960.1

3. 2,3-bisphosphoglycerate-independent phosphoglycerate mutase;2,3-bisphosphoglycerate-dependent phosphoglycerate mutase;cofactor-independent phosphoglycerate mutase, EC 5.4.2.12
   2-phospho-D-glycerate ⇌ 3-phospho-D-glycerate  (system)
   Genes: WP_009352576.1

4. enolase;phosphoglycerate enolase;phosphopyruvate hydratase, EC 4.2.1.11
   2-phospho-D-glycerate ⇌ phosphoenolpyruvate + H2O  (system)
   Genes: WP_009351620.1

5. phosphoenolpyruvate synthetase;pyruvate, water dikinase, EC 2.7.9.2
   ATP + pyruvate + H2O ⇌ AMP + phosphoenolpyruvate + 2 H+ + phosphate  (system)
   Genes: WP_009351621.1

6. pyruvate kinase, EC 2.7.1.40
   ADP + phosphoenolpyruvate + H+ → ATP + pyruvate  (system)
   Genes: WP_009351275.1

7. triose phosphate isomerase;D-glyceraldehyde-3-phosphate aldose-ketose-isomerase;triosephosphate isomerase;triose-phosphate isomerase, EC 5.3.1.1
   D-glyceraldehyde 3-phosphate ⇌ glycerone phosphate  (system)
   Genes: WP_009351633.1 or WP_043005960.1

8. phosphohexose isomerase;phosphoglucose isomerase;glucose-6-phosphate isomerase;Glucose-6-phosphate isomerase;glucose 6-phosphate isomerase, EC 5.3.1.9
   D-glucose-6-phosphate ⇌ beta-D-fructofuranose 6-phosphate  (system)
   Genes: WP_009372081.1

9. 6-phosphofructokinase;6-phosphofructose kinase, EC 2.7.1.11
   ATP + beta-D-fructofuranose 6-phosphate → ADP + beta-D-fructose 1,6-bisphosphate + H+  (system)
   Genes: WP_071587043.1

10. fructose-1,6-bisphosphatase;fructose 1,6-bisphosphatase;fructose-1,6-biphosphate phosphatase, EC 3.1.3.11
   beta-D-fructose 1,6-bisphosphate + H2O → beta-D-fructofuranose 6-phosphate + phosphate  (system)
   Genes: WP_009352722.1

Subsystem: glycolysis I (from glucose 6-phosphate)